Organism: Rattus norvegicus
Category: Metabolic
Propagated by homology from PW023130

## Summary
A triglyceride (TG, triacylglycerol, TAG, or triacylglyceride) is an ester derived from glycerol and three fatty acids. Triglycerides are the main constituents of body fat in humans and other animals, as well as vegetable fat. They are also present in the blood to enable the bidirectional transference of adipose fat and blood glucose from the liver, and are a major component of human skin oils. (Wikipedia) De novo biosynthesis of triglycerides is also known as the phosphatidic acid pathway, and it is mainly associated with the liver and adipose tissue. All membrane-localized enzymes are coloured dark green in the image. First, dihydroxyacetone phosphate (or glycerone phosphate) from glycolysis is used by the cytosolic enzyme glycerol-3-phosphate dehydrogenase [NAD(+)] to synthesize sn-glycerol 3-phosphate. Second, the mitochondrial outer membrane enzyme glycerol-3-phosphate acyltransferase esterifies an acyl-group to the sn-1 position of sn-glycerol 3-phosphate to form 1-acyl-sn-glycerol 3-phosphate (lysophosphatidic acid or LPA). The next three steps are localized to the endoplasmic reticulum membrane. The enzyme 1-acyl-sn-glycerol-3-phosphate acyltransferase converts LPA into phosphatidic acid (1,2-diacyl-sn-glycerol 3-phosphate) by esterifying an acyl-group to the sn-2 position of the glycerol backbone. Next, magnesium-dependent phosphatidate phosphatase catalyzes the conversion of phosphatidic acid into diacylglycerol. Last, the enzyme diacylglycerol O-acyltransferase synthesizes triacylglycerol from diacylglycerol and a fatty acyl-CoA.

## Proteins
Glycerol-3-phosphate dehydrogenase [NAD(+)], cytoplasmic (Gpd1, Q5I0F4)

## Metabolites
Adrenoyl-CoA; Coenzyme A; DG(18:1(9Z)/14:1(9Z)/0:0); Dihydroxyacetone phosphate; Glycerol 3-phosphate; Hydrogen Ion; LysoPA(18:1(9Z)/0:0); Myristoleoyl-CoA; NAD; NADH; Oleoyl-CoA; PA(18:1(9Z)/14:1(9Z)); Phosphate; TG(18:1(9Z)/14:1(9Z)/22:4(7Z,10Z,13Z,16Z)); Water

## Reactions among these elements
1. Dihydroxyacetone phosphate + NADH => Glycerol 3-phosphate + NAD; enzyme: Glycerol-3-phosphate dehydrogenase [NAD(+)], cytoplasmic
2. Oleoyl-CoA + Glycerol 3-phosphate => Coenzyme A + LysoPA(18:1(9Z)/0:0); enzyme: Glycerol-3-phosphate acyltransferase (Gpat2), glycerol-3-phosphate acyltransferase
3. LysoPA(18:1(9Z)/0:0) + Myristoleoyl-CoA => Coenzyme A + PA(18:1(9Z)/14:1(9Z)); enzyme: 1-Acyl-sn-glycerol-3-phosphate acyltransferase
4. PA(18:1(9Z)/14:1(9Z)) + Water => DG(18:1(9Z)/14:1(9Z)/0:0) + Phosphate; enzyme: Phosphatidate phosphatase
5. DG(18:1(9Z)/14:1(9Z)/0:0) + Adrenoyl-CoA => TG(18:1(9Z)/14:1(9Z)/22:4(7Z,10Z,13Z,16Z)) + Coenzyme A; enzyme: Diacylglycerol O-acyltransferase

Pathway: De Novo Triacylglycerol Biosynthesis TG(18:1(9Z)/14:1(9Z)/22:4(7Z,10Z,13Z,16Z)) (PW173039)